Central Metabolism in Clostridium sulfidigenes 113A
Subsystem of EMBL GEMs Clostridium sulfidigenes 113A, a genome-scale metabolic model of Clostridium sulfidigenes 113A. It holds 3 reactions and 3 genes.
The model file names no subsystems; reactions are grouped by the subsystem or pathway that their identifiers have in BiGG, VMH, KEGG or MetaCyc, so a group may be only a fragment of its pathway.

1. Inositol 2-dehydrogenase, EC 1.1.1.18
   Myo-Inositol + Nicotinamide adenine dinucleotide => H+ + Nicotinamide adenine dinucleotide - reduced + 2-Inosose  (cytosol)
   Genes: WP_035134384.1

2. 3-oxoacid CoA-transferase (Succinyl-CoA: acetoacetate), EC 2.8.3.5
   Acetoacetate + Succinyl-CoA => Acetoacetyl-CoA + Succinate  (cytosol)
   Genes: WP_035135145.1

3. Pyruvate,phosphate dikinase., EC 2.7.9.1
   ATP + Phosphate + Pyruvate => AMP + H+ + Phosphoenolpyruvate + Diphosphate  (cytosol)
   Genes: WP_035128914.1